Glycerophospholipid metabolism in Saccharomyces cerevisiae S288C (part 1 of 2)
Subsystem of Model Exported from COBRA Toolbox (hongzhonglu/yeast_GEM_multi_omics_analysis), a genome-scale metabolic model of Saccharomyces cerevisiae S288C. It holds 185 reactions and 22 genes.

1. ethanolamine kinase
   ATP + ethanolamine => ADP + H+ + O-phosphoethanolamine  (cytoplasm)
   Genes: EKI1 or CKI1

2. glycerol-3-phosphate dehydrogenase (NAD)
   dihydroxyacetone phosphate + H+ + NADH => glycerol 3-phosphate + NAD  (cytoplasm)
   Genes: GPD1 or GPD2

3. glycerol-3-phosphate dehydrogenase (NAD)
   dihydroxyacetone phosphate + H+ + NADH => glycerol 3-phosphate + NAD  (cytoplasm)
   Genes: GPD2

4. acyl dhap reductase (16:0), ER membrane
   H+ + NADPH + acylglycerone phosphate (16:0) => NADP(+) + 1-acyl-sn-glycerol 3-phosphate (16:0)  (cytoplasm)
   Genes: AYR1

5. acyl dhap reductase (16:1), ER membrane
   H+ + NADPH + acylglycerone phosphate (16:1) => NADP(+) + 1-acyl-sn-glycerol 3-phosphate (16:1)  (cytoplasm)
   Genes: AYR1

6. acyl dhap reductase (18:0), ER membrane
   H+ + NADPH + acylglycerone phosphate (18:0) => NADP(+) + 1-acyl-sn-glycerol 3-phosphate (18:0)  (cytoplasm)
   Genes: AYR1

7. acyl dhap reductase (18:1), ER membrane
   H+ + NADPH + acylglycerone phosphate (18:1) => NADP(+) + 1-acyl-sn-glycerol 3-phosphate (18:1)  (cytoplasm)
   Genes: AYR1

8. acyl dhap reductase (16:0), lipid particle
   H+ + acylglycerone phosphate (16:0) + NADPH => 1-acyl-sn-glycerol 3-phosphate (16:0) + NADP(+)  (cytoplasm)
   Genes: AYR1

9. acyl dhap reductase (16:1), lipid particle
   H+ + acylglycerone phosphate (16:1) + NADPH => 1-acyl-sn-glycerol 3-phosphate (16:1) + NADP(+)  (cytoplasm)
   Genes: AYR1

10. acyl dhap reductase (18:0), lipid particle
   H+ + acylglycerone phosphate (18:0) + NADPH => 1-acyl-sn-glycerol 3-phosphate (18:0) + NADP(+)  (cytoplasm)
   Genes: AYR1

11. acyl dhap reductase (18:1), lipid particle
   H+ + acylglycerone phosphate (18:1) + NADPH => 1-acyl-sn-glycerol 3-phosphate (18:1) + NADP(+)  (cytoplasm)
   Genes: AYR1

12. CDP-diacylglycerol synthase (1-16:0, 2-16:1), mitochondrial membrane
   phosphatidate (1-16:0, 2-16:1) + CTP + H+ <=> diphosphate + CDP-diacylglycerol (1-16:0, 2-16:1)  (cytoplasm)
   Genes: CDS1

13. CL synthase (1-16:0, 2-16:1, 3-16:0, 4-16:1), mitochondrial membrane
   CDP-diacylglycerol (1-16:0, 2-16:1) + phosphatidylglycerol (1-16:0, 2-16:1) => 2 H+ + CMP + cardiolipin (1-16:0, 2-16:1, 3-16:0, 4-16:1)  (cytoplasm)
   Genes: CRD1
   Note: model.S(1588,1240) curated (PR #222)

14. CL synthase (1-16:0, 2-16:1, 3-16:1, 4-16:1), mitochondrial membrane
   CDP-diacylglycerol (1-16:0, 2-16:1) + phosphatidylglycerol (1-16:1, 2-16:1) => 2 H+ + CMP + cardiolipin (1-16:0, 2-16:1, 3-16:1, 4-16:1)  (cytoplasm)
   Genes: CRD1
   Note: model.S(1588,1241) curated (PR #222)

15. CL synthase (1-16:0, 2-16:1, 3-18:0, 4-16:1), mitochondrial membrane
   CDP-diacylglycerol (1-16:0, 2-16:1) + phosphatidylglycerol (1-18:0, 2-16:1) => 2 H+ + CMP + cardiolipin (1-16:0, 2-16:1, 3-18:0, 4-16:1)  (cytoplasm)
   Genes: CRD1
   Note: model.S(1588,1242) curated (PR #222)

16. CL synthase (1-16:0, 2-16:1, 3-18:1, 4-16:1), mitochondrial membrane
   CDP-diacylglycerol (1-16:0, 2-16:1) + phosphatidylglycerol (1-18:1, 2-16:1) => 2 H+ + CMP + cardiolipin (1-16:0, 2-16:1, 3-18:1, 4-16:1)  (cytoplasm)
   Genes: CRD1
   Note: model.S(1588,1243) curated (PR #222)

17. MLCL (1-16:0, 2-16:1, 4-16:1):PC (1-18:1, 2-18:1) acyltransferase, mitochondrial membrane
   monolysocardiolipin (1-16:0, 2-16:1, 4-16:1) + phosphatidylcholine (1-18:1, 2-18:1) <=> cardiolipin (1-16:0, 2-16:1, 3-18:1, 4-16:1) + 1-acylglycerophosphocholine (18:1)  (cytoplasm)
   Genes: TAZ1

18. lysoPC acyltransferase (1-18:1, 2-16:1), mitochondrial membrane
   1-acylglycerophosphocholine (18:1) + palmitoleoyl-CoA(4-) => phosphatidylcholine (1-18:1, 2-16:1) + CoA  (cytoplasm)

19. lysoPC acyltransferase (1-18:1, 2-18:1), mitochondrial membrane
   1-acylglycerophosphocholine (18:1) + oleoyl-CoA => phosphatidylcholine (1-18:1, 2-18:1) + CoA  (cytoplasm)

20. CL synthase (1-16:0, 2-16:1, 3-16:0, 4-18:1), mitochondrial membrane
   CDP-diacylglycerol (1-16:0, 2-16:1) + phosphatidylglycerol (1-16:0, 2-18:1) => 2 H+ + CMP + cardiolipin (1-16:0, 2-16:1, 3-16:0, 4-18:1)  (cytoplasm)
   Genes: CRD1
   Note: model.S(1588,1244) curated (PR #222)

21. CL synthase (1-16:0, 2-16:1, 3-16:1, 4-18:1), mitochondrial membrane
   CDP-diacylglycerol (1-16:0, 2-16:1) + phosphatidylglycerol (1-16:1, 2-18:1) => 2 H+ + CMP + cardiolipin (1-16:0, 2-16:1, 3-16:1, 4-18:1)  (cytoplasm)
   Genes: CRD1
   Note: model.S(1588,1245) curated (PR #222)

22. CDP-diacylglycerol synthase (1-16:1, 2-16:1), mitochondrial membrane
   CTP + H+ + phosphatidate (1-16:1, 2-16:1) <=> diphosphate + CDP-diacylglycerol (1-16:1, 2-16:1)  (cytoplasm)
   Genes: CDS1

23. CL synthase (1-16:1, 2-16:1, 3-16:0, 4-16:1), mitochondrial membrane
   CDP-diacylglycerol (1-16:1, 2-16:1) + phosphatidylglycerol (1-16:0, 2-16:1) => 2 H+ + CMP + cardiolipin (1-16:1, 2-16:1, 3-16:0, 4-16:1)  (cytoplasm)
   Genes: CRD1
   Note: model.S(1588,1246) curated (PR #222)

24. CL synthase (1-16:1, 2-16:1, 3-16:1, 4-16:1), mitochondrial membrane
   CDP-diacylglycerol (1-16:1, 2-16:1) + phosphatidylglycerol (1-16:1, 2-16:1) => 2 H+ + CMP + cardiolipin (1-16:1, 2-16:1, 3-16:1, 4-16:1)  (cytoplasm)
   Genes: CRD1
   Note: model.S(1588,1247) curated (PR #222)

25. CL synthase (1-16:1, 2-16:1, 3-18:0, 4-16:1), mitochondrial membrane
   CDP-diacylglycerol (1-16:1, 2-16:1) + phosphatidylglycerol (1-18:0, 2-16:1) => 2 H+ + CMP + cardiolipin (1-16:1, 2-16:1, 3-18:0, 4-16:1)  (cytoplasm)
   Genes: CRD1
   Note: model.S(1588,1248) curated (PR #222)

26. MLCL (2-16:1, 3-18:0, 4-16:1):PC (1-16:1, 2-16:1) acyltransferase, mitochondrial membrane
   monolysocardiolipin (2-16:1, 3-18:0, 4-16:1) + phosphatidylcholine (1-16:1, 2-16:1) <=> cardiolipin (1-16:1, 2-16:1, 3-18:0, 4-16:1) + 1-acylglycerophosphocholine (16:1)  (cytoplasm)
   Genes: TAZ1

27. lysoPC acyltransferase (1-16:1, 2-16:1), mitochondrial membrane
   1-acylglycerophosphocholine (16:1) + palmitoleoyl-CoA(4-) => phosphatidylcholine (1-16:1, 2-16:1) + CoA  (cytoplasm)

28. lysoPC acyltransferase (1-16:1, 2-18:1), mitochondrial membrane
   1-acylglycerophosphocholine (16:1) + oleoyl-CoA => phosphatidylcholine (1-16:1, 2-18:1) + CoA  (cytoplasm)

29. CL synthase (1-16:1, 2-16:1, 3-18:1, 4-16:1), mitochondrial membrane
   CDP-diacylglycerol (1-16:1, 2-16:1) + phosphatidylglycerol (1-18:1, 2-16:1) => 2 H+ + CMP + cardiolipin (1-16:1, 2-16:1, 3-18:1, 4-16:1)  (cytoplasm)
   Genes: CRD1
   Note: model.S(1588,1249) curated (PR #222)

30. CL synthase (1-16:1, 2-16:1, 3-16:0, 4-18:1), mitochondrial membrane
   CDP-diacylglycerol (1-16:1, 2-16:1) + phosphatidylglycerol (1-16:0, 2-18:1) => 2 H+ + CMP + cardiolipin (1-16:1, 2-16:1, 3-16:0, 4-18:1)  (cytoplasm)
   Genes: CRD1
   Note: model.S(1588,1250) curated (PR #222)

31. CL synthase (1-16:1, 2-16:1, 3-16:1, 4-18:1), mitochondrial membrane
   CDP-diacylglycerol (1-16:1, 2-16:1) + phosphatidylglycerol (1-16:1, 2-18:1) => 2 H+ + CMP + cardiolipin (1-16:1, 2-16:1, 3-16:1, 4-18:1)  (cytoplasm)
   Genes: CRD1
   Note: model.S(1588,1251) curated (PR #222)

32. MLCL (1-16:1, 2-16:1, 4-18:1):PC (1-18:0, 2-16:1) acyltransferase, mitochondrial membrane
   monolysocardiolipin (1-16:1, 2-16:1, 4-18:1) + phosphatidylcholine (1-18:0, 2-16:1) <=> cardiolipin (1-16:1, 2-16:1, 3-16:1, 4-18:1) + 1-acylglycerophosphocholine (18:0)  (cytoplasm)
   Genes: TAZ1

33. MLCL (1-16:0, 2-18:1, 4-16:1):PC (1-18:0, 2-16:1) acyltransferase, mitochondrial membrane
   monolysocardiolipin (1-16:0, 2-18:1, 4-16:1) + phosphatidylcholine (1-18:0, 2-16:1) <=> cardiolipin (1-16:0, 2-18:1, 3-16:1, 4-16:1) + 1-acylglycerophosphocholine (18:0)  (cytoplasm)
   Genes: TAZ1

34. CL (1-16:0, 2-18:1, 3-16:1, 4-16:1) phospholipase (1-position), mitochondrial membrane
   H2O + cardiolipin (1-16:0, 2-18:1, 3-16:1, 4-16:1) => H+ + palmitate + monolysocardiolipin (2-18:1, 3-16:1, 4-16:1)  (cytoplasm)
   Genes: CLD1

35. MLCL (2-18:1, 3-16:1, 4-16:1):PC (1-16:0, 2-16:1) acyltransferase, mitochondrial membrane
   monolysocardiolipin (2-18:1, 3-16:1, 4-16:1) + phosphatidylcholine (1-16:0, 2-16:1) <=> cardiolipin (1-16:1, 2-18:1, 3-16:1, 4-16:1) + 1-acylglycerophosphocholine (16:0)  (cytoplasm)
   Genes: TAZ1

36. MLCL (1-16:1, 2-18:1, 4-16:1):PC (1-18:0, 2-16:1) acyltransferase, mitochondrial membrane
   monolysocardiolipin (1-16:1, 2-18:1, 4-16:1) + phosphatidylcholine (1-18:0, 2-16:1) <=> cardiolipin (1-16:1, 2-18:1, 3-16:1, 4-16:1) + 1-acylglycerophosphocholine (18:0)  (cytoplasm)
   Genes: TAZ1

37. MLCL (1-16:0, 2-18:1, 4-18:1):PC (1-18:0, 2-16:1) acyltransferase, mitochondrial membrane
   monolysocardiolipin (1-16:0, 2-18:1, 4-18:1) + phosphatidylcholine (1-18:0, 2-16:1) <=> cardiolipin (1-16:0, 2-18:1, 3-16:1, 4-18:1) + 1-acylglycerophosphocholine (18:0)  (cytoplasm)
   Genes: TAZ1

38. lysoPC acyltransferase (1-18:0, 2-16:1), mitochondrial membrane
   1-acylglycerophosphocholine (18:0) + palmitoleoyl-CoA(4-) => phosphatidylcholine (1-18:0, 2-16:1) + CoA  (cytoplasm)

39. lysoPC acyltransferase (1-18:0, 2-18:1), mitochondrial membrane
   1-acylglycerophosphocholine (18:0) + oleoyl-CoA => phosphatidylcholine (1-18:0, 2-18:1) + CoA  (cytoplasm)

40. MLCL (1-16:1, 2-18:1, 4-16:1):PC (1-16:0, 2-18:1) acyltransferase, mitochondrial membrane
   monolysocardiolipin (1-16:1, 2-18:1, 4-16:1) + phosphatidylcholine (1-16:0, 2-18:1) <=> cardiolipin (1-16:1, 2-18:1, 3-18:1, 4-16:1) + 1-acylglycerophosphocholine (16:0)  (cytoplasm)
   Genes: TAZ1

41. lysoPC acyltransferase (1-16:0, 2-16:1), mitochondrial membrane
   1-acylglycerophosphocholine (16:0) + palmitoleoyl-CoA(4-) => phosphatidylcholine (1-16:0, 2-16:1) + CoA  (cytoplasm)

42. lysoPC acyltransferase (1-16:0, 2-18:1), mitochondrial membrane
   1-acylglycerophosphocholine (16:0) + oleoyl-CoA => phosphatidylcholine (1-16:0, 2-18:1) + CoA  (cytoplasm)

43. CDP-diacylglycerol synthase (1-18:0, 2-16:1), mitochondrial membrane
   CTP + H+ + phosphatidate (1-18:0, 2-16:1) <=> diphosphate + CDP-diacylglycerol (1-18:0, 2-16:1)  (cytoplasm)
   Genes: CDS1

44. CL synthase (1-18:0, 2-16:1, 3-16:0, 4-16:1), mitochondrial membrane
   CDP-diacylglycerol (1-18:0, 2-16:1) + phosphatidylglycerol (1-16:0, 2-16:1) => 2 H+ + CMP + cardiolipin (1-18:0, 2-16:1, 3-16:0, 4-16:1)  (cytoplasm)
   Genes: CRD1
   Note: model.S(1588,1252) curated (PR #222)

45. CL synthase (1-18:0, 2-16:1, 3-16:1, 4-16:1), mitochondrial membrane
   CDP-diacylglycerol (1-18:0, 2-16:1) + phosphatidylglycerol (1-16:1, 2-16:1) => 2 H+ + CMP + cardiolipin (1-18:0, 2-16:1, 3-16:1, 4-16:1)  (cytoplasm)
   Genes: CRD1
   Note: model.S(1588,1253) curated (PR #222)

46. CL synthase (1-18:0, 2-16:1, 3-18:0, 4-16:1), mitochondrial membrane
   CDP-diacylglycerol (1-18:0, 2-16:1) + phosphatidylglycerol (1-18:0, 2-16:1) => 2 H+ + CMP + cardiolipin (1-18:0, 2-16:1, 3-18:0, 4-16:1)  (cytoplasm)
   Genes: CRD1
   Note: model.S(1588,1254) curated (PR #222)

47. CL (1-18:0, 2-16:1, 3-18:0, 4-16:1) phospholipase (1-position), mitochondrial membrane
   H2O + cardiolipin (1-18:0, 2-16:1, 3-18:0, 4-16:1) => H+ + monolysocardiolipin (2-16:1, 3-18:0, 4-16:1) + stearate  (cytoplasm)
   Genes: CLD1

48. CL synthase (1-18:0, 2-16:1, 3-18:1, 4-16:1), mitochondrial membrane
   CDP-diacylglycerol (1-18:0, 2-16:1) + phosphatidylglycerol (1-18:1, 2-16:1) => 2 H+ + CMP + cardiolipin (1-18:0, 2-16:1, 3-18:1, 4-16:1)  (cytoplasm)
   Genes: CRD1
   Note: model.S(1588,1255) curated (PR #222)

49. CL synthase (1-18:0, 2-16:1, 3-16:0, 4-18:1), mitochondrial membrane
   CDP-diacylglycerol (1-18:0, 2-16:1) + phosphatidylglycerol (1-16:0, 2-18:1) => 2 H+ + CMP + cardiolipin (1-18:0, 2-16:1, 3-16:0, 4-18:1)  (cytoplasm)
   Genes: CRD1
   Note: model.S(1588,1256) curated (PR #222)

50. CL synthase (1-18:0, 2-16:1, 3-16:1, 4-18:1), mitochondrial membrane
   CDP-diacylglycerol (1-18:0, 2-16:1) + phosphatidylglycerol (1-16:1, 2-18:1) => 2 H+ + CMP + cardiolipin (1-18:0, 2-16:1, 3-16:1, 4-18:1)  (cytoplasm)
   Genes: CRD1
   Note: model.S(1588,1257) curated (PR #222)

51. CDP-diacylglycerol synthase (1-18:1, 2-16:1), mitochondrial membrane
   CTP + H+ + phosphatidate (1-18:1, 2-16:1) <=> diphosphate + CDP-diacylglycerol (1-18:1, 2-16:1)  (cytoplasm)
   Genes: CDS1

52. CL synthase (1-18:1, 2-16:1, 3-16:0, 4-16:1), mitochondrial membrane
   CDP-diacylglycerol (1-18:1, 2-16:1) + phosphatidylglycerol (1-16:0, 2-16:1) => 2 H+ + CMP + cardiolipin (1-18:1, 2-16:1, 3-16:0, 4-16:1)  (cytoplasm)
   Genes: CRD1
   Note: model.S(1588,1258) curated (PR #222)

53. CL synthase (1-18:1, 2-16:1, 3-16:1, 4-16:1), mitochondrial membrane
   CDP-diacylglycerol (1-18:1, 2-16:1) + phosphatidylglycerol (1-16:1, 2-16:1) => 2 H+ + CMP + cardiolipin (1-18:1, 2-16:1, 3-16:1, 4-16:1)  (cytoplasm)
   Genes: CRD1
   Note: model.S(1588,1259) curated (PR #222)

54. CL synthase (1-18:1, 2-16:1, 3-18:0, 4-16:1), mitochondrial membrane
   CDP-diacylglycerol (1-18:1, 2-16:1) + phosphatidylglycerol (1-18:0, 2-16:1) => 2 H+ + CMP + cardiolipin (1-18:1, 2-16:1, 3-18:0, 4-16:1)  (cytoplasm)
   Genes: CRD1
   Note: model.S(1588,1260) curated (PR #222)

55. CL synthase (1-18:1, 2-16:1, 3-18:1, 4-16:1), mitochondrial membrane
   CDP-diacylglycerol (1-18:1, 2-16:1) + phosphatidylglycerol (1-18:1, 2-16:1) => 2 H+ + CMP + cardiolipin (1-18:1, 2-16:1, 3-18:1, 4-16:1)  (cytoplasm)
   Genes: CRD1
   Note: model.S(1588,1261) curated (PR #222)

56. CL synthase (1-18:1, 2-16:1, 3-16:0, 4-18:1), mitochondrial membrane
   CDP-diacylglycerol (1-18:1, 2-16:1) + phosphatidylglycerol (1-16:0, 2-18:1) => 2 H+ + CMP + cardiolipin (1-18:1, 2-16:1, 3-16:0, 4-18:1)  (cytoplasm)
   Genes: CRD1
   Note: model.S(1588,1262) curated (PR #222)

57. CL synthase (1-18:1, 2-16:1, 3-16:1, 4-18:1), mitochondrial membrane
   CDP-diacylglycerol (1-18:1, 2-16:1) + phosphatidylglycerol (1-16:1, 2-18:1) => 2 H+ + CMP + cardiolipin (1-18:1, 2-16:1, 3-16:1, 4-18:1)  (cytoplasm)
   Genes: CRD1
   Note: model.S(1588,1263) curated (PR #222)

58. CDP-diacylglycerol synthase (1-16:0, 2-18:1), mitochondrial membrane
   CTP + H+ + phosphatidate (1-16:0, 2-18:1) <=> diphosphate + CDP-diacylglycerol (1-16:0, 2-18:1)  (cytoplasm)
   Genes: CDS1

59. CL synthase (1-16:0, 2-18:1, 3-16:0, 4-16:1), mitochondrial membrane
   CDP-diacylglycerol (1-16:0, 2-18:1) + phosphatidylglycerol (1-16:0, 2-16:1) => 2 H+ + CMP + cardiolipin (1-16:0, 2-18:1, 3-16:0, 4-16:1)  (cytoplasm)
   Genes: CRD1
   Note: model.S(1588,1264) curated (PR #222)

60. CL synthase (1-16:0, 2-18:1, 3-16:1, 4-16:1), mitochondrial membrane
   CDP-diacylglycerol (1-16:0, 2-18:1) + phosphatidylglycerol (1-16:1, 2-16:1) => 2 H+ + CMP + cardiolipin (1-16:0, 2-18:1, 3-16:1, 4-16:1)  (cytoplasm)
   Genes: CRD1
   Note: model.S(1588,1265) curated (PR #222)

61. CL synthase (1-16:0, 2-18:1, 3-18:0, 4-16:1), mitochondrial membrane
   CDP-diacylglycerol (1-16:0, 2-18:1) + phosphatidylglycerol (1-18:0, 2-16:1) => 2 H+ + CMP + cardiolipin (1-16:0, 2-18:1, 3-18:0, 4-16:1)  (cytoplasm)
   Genes: CRD1
   Note: model.S(1588,1266) curated (PR #222)

62. CL synthase (1-16:0, 2-18:1, 3-18:1, 4-16:1), mitochondrial membrane
   CDP-diacylglycerol (1-16:0, 2-18:1) + phosphatidylglycerol (1-18:1, 2-16:1) => 2 H+ + CMP + cardiolipin (1-16:0, 2-18:1, 3-18:1, 4-16:1)  (cytoplasm)
   Genes: CRD1
   Note: model.S(1588,1267) curated (PR #222)

63. CL synthase (1-16:0, 2-18:1, 3-16:0, 4-18:1), mitochondrial membrane
   CDP-diacylglycerol (1-16:0, 2-18:1) + phosphatidylglycerol (1-16:0, 2-18:1) => 2 H+ + CMP + cardiolipin (1-16:0, 2-18:1, 3-16:0, 4-18:1)  (cytoplasm)
   Genes: CRD1
   Note: model.S(1588,1268) curated (PR #222)

64. CL (1-16:0, 2-18:1, 3-16:0, 4-18:1) phospholipase (1-position), mitochondrial membrane
   H2O + cardiolipin (1-16:0, 2-18:1, 3-16:0, 4-18:1) => H+ + palmitate + monolysocardiolipin (2-18:1, 3-16:0, 4-18:1)  (cytoplasm)
   Genes: CLD1

65. CL synthase (1-16:0, 2-18:1, 3-16:1, 4-18:1), mitochondrial membrane
   CDP-diacylglycerol (1-16:0, 2-18:1) + phosphatidylglycerol (1-16:1, 2-18:1) => 2 H+ + CMP + cardiolipin (1-16:0, 2-18:1, 3-16:1, 4-18:1)  (cytoplasm)
   Genes: CRD1
   Note: model.S(1588,1269) curated (PR #222)

66. CDP-diacylglycerol synthase (1-16:1, 2-18:1), mitochondrial membrane
   CTP + H+ + phosphatidate (1-16:1, 2-18:1) <=> diphosphate + CDP-diacylglycerol (1-16:1, 2-18:1)  (cytoplasm)
   Genes: CDS1

67. CL synthase (1-16:1, 2-18:1, 3-16:0, 4-16:1), mitochondrial membrane
   CDP-diacylglycerol (1-16:1, 2-18:1) + phosphatidylglycerol (1-16:0, 2-16:1) => 2 H+ + CMP + cardiolipin (1-16:1, 2-18:1, 3-16:0, 4-16:1)  (cytoplasm)
   Genes: CRD1
   Note: model.S(1588,1270) curated (PR #222)

68. CL synthase (1-16:1, 2-18:1, 3-16:1, 4-16:1), mitochondrial membrane
   CDP-diacylglycerol (1-16:1, 2-18:1) + phosphatidylglycerol (1-16:1, 2-16:1) => 2 H+ + CMP + cardiolipin (1-16:1, 2-18:1, 3-16:1, 4-16:1)  (cytoplasm)
   Genes: CRD1
   Note: model.S(1588,1271) curated (PR #222)

69. CL synthase (1-16:1, 2-18:1, 3-18:0, 4-16:1), mitochondrial membrane
   CDP-diacylglycerol (1-16:1, 2-18:1) + phosphatidylglycerol (1-18:0, 2-16:1) => 2 H+ + CMP + cardiolipin (1-16:1, 2-18:1, 3-18:0, 4-16:1)  (cytoplasm)
   Genes: CRD1
   Note: model.S(1588,1272) curated (PR #222)

70. CL synthase (1-16:1, 2-18:1, 3-18:1, 4-16:1), mitochondrial membrane
   CDP-diacylglycerol (1-16:1, 2-18:1) + phosphatidylglycerol (1-18:1, 2-16:1) => 2 H+ + CMP + cardiolipin (1-16:1, 2-18:1, 3-18:1, 4-16:1)  (cytoplasm)
   Genes: CRD1
   Note: model.S(1588,1273) curated (PR #222)

71. CL synthase (1-16:1, 2-18:1, 3-16:0, 4-18:1), mitochondrial membrane
   CDP-diacylglycerol (1-16:1, 2-18:1) + phosphatidylglycerol (1-16:0, 2-18:1) => 2 H+ + CMP + cardiolipin (1-16:1, 2-18:1, 3-16:0, 4-18:1)  (cytoplasm)
   Genes: CRD1
   Note: model.S(1588,1274) curated (PR #222)

72. CL synthase (1-16:1, 2-18:1, 3-16:1, 4-18:1), mitochondrial membrane
   CDP-diacylglycerol (1-16:1, 2-18:1) + phosphatidylglycerol (1-16:1, 2-18:1) => 2 H+ + CMP + cardiolipin (1-16:1, 2-18:1, 3-16:1, 4-18:1)  (cytoplasm)
   Genes: CRD1
   Note: model.S(1588,1275) curated (PR #222)

73. PS decarboxylase (1-16:0, 2-16:1), mitochondrial membrane
   phosphatidyl-L-serine (1-16:0, 2-16:1) => CO2 + phosphatidylethanolamine (1-16:0, 2-16:1)  (cytoplasm)
   Genes: PSD1
   Note: model.S(1588,1156) curated (PR #222)

74. PS decarboxylase (1-16:1, 2-16:1), mitochondrial membrane
   phosphatidyl-L-serine (1-16:1, 2-16:1) => CO2 + phosphatidylethanolamine (1-16:1, 2-16:1)  (cytoplasm)
   Genes: PSD1
   Note: model.S(1588,1157) curated (PR #222)

75. PS decarboxylase (1-18:0, 2-16:1), mitochondrial membrane
   phosphatidyl-L-serine (1-18:0, 2-16:1) => CO2 + phosphatidylethanolamine (1-18:0, 2-16:1)  (cytoplasm)
   Genes: PSD1
   Note: model.S(1588,1158) curated (PR #222)

76. PS decarboxylase (1-18:1, 2-16:1), mitochondrial membrane
   phosphatidyl-L-serine (1-18:1, 2-16:1) => CO2 + phosphatidylethanolamine (1-18:1, 2-16:1)  (cytoplasm)
   Genes: PSD1
   Note: model.S(1588,1159) curated (PR #222)

77. PS decarboxylase (1-16:0, 2-18:1), mitochondrial membrane
   phosphatidyl-L-serine (1-16:0, 2-18:1) => CO2 + phosphatidylethanolamine (1-16:0, 2-18:1)  (cytoplasm)
   Genes: PSD1
   Note: model.S(1588,1160) curated (PR #222)

78. PS decarboxylase (1-16:1, 2-18:1), mitochondrial membrane
   phosphatidyl-L-serine (1-16:1, 2-18:1) => CO2 + phosphatidylethanolamine (1-16:1, 2-18:1)  (cytoplasm)
   Genes: PSD1
   Note: model.S(1588,1161) curated (PR #222)

79. PS decarboxylase (1-18:0, 2-18:1), mitochondrial membrane
   phosphatidyl-L-serine (1-18:0, 2-18:1) => CO2 + phosphatidylethanolamine (1-18:0, 2-18:1)  (cytoplasm)
   Genes: PSD1
   Note: model.S(1588,1162) curated (PR #222)

80. PS decarboxylase (1-18:1, 2-18:1), mitochondrial membrane
   phosphatidyl-L-serine (1-18:1, 2-18:1) => CO2 + phosphatidylethanolamine (1-18:1, 2-18:1)  (cytoplasm)
   Genes: PSD1
   Note: model.S(1588,1163) curated (PR #222)

81. PE methyltransferase (1-16:0, 2-16:1), ER membrane
   phosphatidylethanolamine (1-16:0, 2-16:1) + S-adenosyl-L-methionine => H+ + S-adenosyl-L-homocysteine + phosphatidyl-N-methylethanolamine (1-16:0, 2-16:1)  (cytoplasm)
   Genes: CHO2 or OPI3

82. phosphatidyl-N-methylethanolamine methyltransferase (1-16:0, 2-16:1), ER membrane
   S-adenosyl-L-methionine + phosphatidyl-N-methylethanolamine (1-16:0, 2-16:1) => H+ + S-adenosyl-L-homocysteine + phosphatidyl-N,N-dimethylethanolamine (1-16:0, 2-16:1)  (cytoplasm)
   Genes: OPI3

83. phosphatidyl-N,N-dimethylethanolamine methyltransferase (1-16:0, 2-16:1), ER membrane
   S-adenosyl-L-methionine + phosphatidyl-N,N-dimethylethanolamine (1-16:0, 2-16:1) => H+ + S-adenosyl-L-homocysteine + phosphatidylcholine (1-16:0, 2-16:1)  (cytoplasm)
   Genes: OPI3

84. PC phospholipase B (1-16:0, 2-16:1), ER membrane
   H2O + phosphatidylcholine (1-16:0, 2-16:1) => H+ + palmitoleate + 1-acylglycerophosphocholine (16:0)  (cytoplasm)
   Genes: NTE1

85. LPC phospholipase B (16:0), ER membrane
   H2O + 1-acylglycerophosphocholine (16:0) => H+ + palmitate + sn-glycero-3-phosphocholine  (cytoplasm)
   Genes: NTE1

86. PE methyltransferase (1-16:1, 2-16:1), ER membrane
   S-adenosyl-L-methionine + phosphatidylethanolamine (1-16:1, 2-16:1) => H+ + S-adenosyl-L-homocysteine + phosphatidyl-N-methylethanolamine (1-16:1, 2-16:1)  (cytoplasm)
   Genes: CHO2 or OPI3

87. phosphatidyl-N-methylethanolamine methyltransferase (1-16:1, 2-16:1), ER membrane
   S-adenosyl-L-methionine + phosphatidyl-N-methylethanolamine (1-16:1, 2-16:1) => H+ + S-adenosyl-L-homocysteine + phosphatidyl-N,N-dimethylethanolamine (1-16:1, 2-16:1)  (cytoplasm)
   Genes: OPI3